s xenobiotic tolerance in Bifidobacterium animalis
Subsystem of Model Exported from COBRA Toolbox (aitorres2/Analysis-of-Metabolic-Interactions-in-a-Synthetic-Consortium-Including-Butyrogenic-Gut-Microbes), a genome-scale metabolic model of Bifidobacterium animalis. It holds 8 reactions and 1 gene.

1. TNT nitroreductase 4 Hydroxylamino 2 6 dinitrotoluene
   H+ + 2 NADPH + 2 4 6 Trinitrotoluene => 4 Hydroxylamino 2 6 dinitrotoluene + H2O + 2 NADP+  (cytosol)
   Genes: RVCYZ000997
   MetaNetX MNXR163018

2. 2 4 6 dinitrotoluene meisenheimer dihydrideTNT derived hydroxylamines condensation
   4 Hydroxylamino 2 6 dinitrotoluene + 2 4 6 trinitrotoluene Meisenheimer dihydride complex => N N bis 3 5 dinitrotolyl amine + H2O + Nitrite  (cytosol)
   Genes: none (spontaneous)
   MetaNetX MNXR163016

3. N N bis 3 5 dinitrotolyl  amine extrusion pump
   N N bis 3 5 dinitrotolyl amine [cytosol] + H+ [periplasm] => N N bis 3 5 dinitrotolyl amine [extracellular space] + H+ [cytosol]

4. TNT nitroreductase 2 Hydroxylamino 4 6 dinitrotoluene
   H+ + 2 NADPH + 2 4 6 Trinitrotoluene => 2 Hydroxylamino 4 6 dinitrotoluene + H2O + 2 NADP+  (cytosol)
   Genes: RVCYZ000997
   MetaNetX MNXR163020

5. 2 4 6 dinitrotoluene meisenheimer dihydrideTNT derived hydroxylamines condensation
   2 Hydroxylamino 4 6 dinitrotoluene + 2 4 6 trinitrotoluene Meisenheimer dihydride complex => N 2 methyl 3 5 dinitrophenyl 4 methyl 3 5 dinitroaniline + H2O + Nitrite  (cytosol)
   Genes: none (spontaneous)
   MetaNetX MNXR163017

6. N  2 methyl 3 5 dinitrophenyl  4 methyl 3 5 dinitroaniline extrusion pump
   N 2 methyl 3 5 dinitrophenyl 4 methyl 3 5 dinitroaniline [cytosol] + H+ [periplasm] => N 2 methyl 3 5 dinitrophenyl 4 methyl 3 5 dinitroaniline [extracellular space] + H+ [cytosol]

7. TNT nitroreductase Meisenheimer monohydride complex forming
   H+ + NADPH + 2 2 4 6 Trinitrotoluene => NADP+ + 2 2 4 6 Trinitrotoluene Meisenheimer monohydride complex  (cytosol)
   MetaNetX MNXR163022

8. TNT nitroreductase Meisenheimer dihydride complex forming
   H+ + NADPH + 2 2 4 6 Trinitrotoluene Meisenheimer monohydride complex => NADP+ + 2 2 4 6 trinitrotoluene Meisenheimer dihydride complex  (cytosol)
   MetaNetX MNXR163023